Ubiquinone and other terpenoid-quinone biosynthesis in Blautia nov ERR1022339
Subsystem of AGORA2 Blautia nov ERR1022339, a genome-scale metabolic model of Blautia nov ERR1022339, version 2.01. It holds 13 reactions.

reaction | equation | compartment | EC | gene rule | PMID
CHRPL: Chorismate pyruvate lyase | chorismate → 4-hydroxybenzoate + Pyruvate | cytosol | 4.1.3.40 | - | -
HBZOPT: Hydroxybenzoate octaprenyltransferase | 4-hydroxybenzoate + all-trans-Octaprenyl diphosphate → 3-Octaprenyl-4-hydroxybenzoate + Diphosphate | cytosol | 2.5.1.39 | - | -
OPHBDC: Octaprenyl-hydroxybenzoate decarboxylase | 3-Octaprenyl-4-hydroxybenzoate + H+ → 2-Octaprenylphenol + CO2 | cytosol | 4.1.1.- | - | -
OPHHX3: 2-Octaprenylphenol hydroxylase (anaerobic) | 2-Octaprenylphenol + 2 ATP + 3 H2O + NAD+ → 2-Octaprenyl-6-hydroxyphenol + 2 ADP + 3 H+ + NADH + 2 phosphate | cytosol | - | - | -
OHPHM: 2-octaprenyl-6-hydroxyphenol methylase | 2-Octaprenyl-6-hydroxyphenol + S-Adenosyl-L-methionine → 2-Octaprenyl-6-methoxyphenol + S-Adenosyl-L-homocysteine + H+ | cytosol | 2.1.1.222, 2.1.1.64 | - | -
OMPHHX3: 2-octaprenyl-6-methoxyphenol hydroxylase (anaerobic) | 2-Octaprenyl-6-methoxyphenol + 2 ATP + 3 H2O + NAD+ → 2-Octaprenyl-6-methoxy-1,4-benzoquinol + 2 ADP + 3 H+ + NADH + 2 phosphate | cytosol | 1.14.13.- | - | -
OMBZLM: 2-Octaprenyl-6-methoxy-benzoquinol methylase | 2-Octaprenyl-6-methoxy-1,4-benzoquinol + S-Adenosyl-L-methionine → 2-Octaprenyl-3-methyl-6-methoxy- 1,4-benzoquinol + S-Adenosyl-L-homocysteine + H+ | cytosol | 2.1.1.201 | - | -
OMMBLHX3: 2-Octaprenyl-3-methyl-6-methoxy-1,4-benzoquinol hydroxylase (anaerobic) | 2-Octaprenyl-3-methyl-6-methoxy- 1,4-benzoquinol + 2 ATP + 3 H2O + NAD+ → 2-Octaprenyl-3-methyl-5-hydroxy-6-methoxy-1,4-benzoquinol + 2 ADP + 3 H+ + NADH + 2 phosphate | cytosol | 1.14.13.- | - | -
DMQMT: 3-Dimethylubiquinonol 3-methyltransferase | 2-Octaprenyl-3-methyl-5-hydroxy-6-methoxy-1,4-benzoquinol + S-Adenosyl-L-methionine → S-Adenosyl-L-homocysteine + H+ + Ubiquinol-8 | cytosol | 2.1.1.64 | - | -
AMMQT7rev: S-adenosylmethione:2-demthylmenaquinone methyltransferase (menaquinone 7), reversed | S-Adenosyl-L-homocysteine + H+ + Menaquinone 7 → 2-Demethylmenaquinone 7 + S-Adenosyl-L-methionine | cytosol | 2.1.1.163 | - | -
DHNAOT7: 1,4-dihydroxy-2-naphthoate polyprenyltransferase | 2-Demethylmenaquinone 7 + CO2 + NADH + Diphosphate → 1,4-Dihydroxy-2-naphthoate + all-trans-Heptaprenyl diphosphate + NAD+ | cytosol | 2.5.1.74 | - | -
DHNAOT4: 1,4-dihydroxy-2-naphthoate octaprenyltransferase | 1,4-Dihydroxy-2-naphthoate + H+ + all-trans-Octaprenyl diphosphate → 2-Demethylmenaquinol 8 + CO2 + Diphosphate | cytosol | 2.5.1.74 | - | -
AMMQLT8: S-adenosylmethione:2-demthylmenaquinole methyltransferase (menaquinone 8) | 2-Demethylmenaquinol 8 + S-Adenosyl-L-methionine → S-Adenosyl-L-homocysteine + H+ + Menaquinol 8 | cytosol | 2.1.1.163 | - | -